SRR9274680.asm1 (Gibbons-Lab/2021_microbiome_course_data): Transport, Inner Membrane (part 2 of 2)
Organism: an organism or community that the file does not name
202 reactions and 94 genes.
The model file names no subsystems; reactions are grouped by the subsystem or pathway that their identifiers have in BiGG, VMH, KEGG or MetaCyc, so a group may be only a fragment of its pathway.

106. Ammonium transport out via K+ antiport (periplasm)
   Potassium [cytosol] + Ammonium [periplasm] => Potassium [periplasm] + Ammonium [cytosol]
   Genes: k141_74_11
   MetaNetX MNXR101952

107. Nitrate transport via ABC system (periplasm), EC 3.6.3.26
   ATP [cytosol] + H2O [cytosol] + Nitrate [periplasm] => ADP [cytosol] + H+ [cytosol] + Nitrate [cytosol] + Phosphate [cytosol]
   Genes: k141_41_201
   Rhea 13181, 13182; MetaNetX MNXR101991

108. Ornithine transport via ABC system (periplasm), EC 3.6.3.21
   ATP [cytosol] + H2O [cytosol] + Ornithine [periplasm] => ADP [cytosol] + H+ [cytosol] + Ornithine [cytosol] + Phosphate [cytosol]
   Genes: k141_41_19 or (k141_41_19 and k141_41_76) or (k141_41_19 and k141_41_76 and k141_41_77) or (k141_18_6 and k141_18_62 and k141_18_9 and k141_41_76)
   Rhea 29883, 29884; MetaNetX MNXR102222

109. Phosphatidate transport via ABC system (n-C12:0, periplasm)
   ATP [cytosol] + H2O [cytosol] + 1,2-didodecanoyl-sn-glycerol 3-phosphate [cytosol] => ADP [cytosol] + H+ [cytosol] + 1,2-didodecanoyl-sn-glycerol 3-phosphate [periplasm] + Phosphate [cytosol]
   Genes: k141_47_17
   MetaNetX MNXR102304

110. Phosphatidate transport via ABC system (n-C14:0, periplasm)
   ATP [cytosol] + H2O [cytosol] + 1,2-ditetradecanoyl-sn-glycerol 3-phosphate [cytosol] => ADP [cytosol] + H+ [cytosol] + 1,2-ditetradecanoyl-sn-glycerol 3-phosphate [periplasm] + Phosphate [cytosol]
   Genes: k141_47_17
   MetaNetX MNXR102305

111. Phosphatidate transport via ABC system (n-C14:1, periplasm)
   ATP [cytosol] + H2O [cytosol] + 1,2-ditetradec-7-enoyl-sn-glycerol 3-phosphate [cytosol] => ADP [cytosol] + H+ [cytosol] + 1,2-ditetradec-7-enoyl-sn-glycerol 3-phosphate [periplasm] + Phosphate [cytosol]
   Genes: k141_47_17
   MetaNetX MNXR102306

112. Phosphatidate transport via ABC system (n-C16:0, periplasm)
   ATP [cytosol] + H2O [cytosol] + 1,2-dihexadecanoyl-sn-glycerol 3-phosphate [cytosol] => ADP [cytosol] + H+ [cytosol] + 1,2-dihexadecanoyl-sn-glycerol 3-phosphate [periplasm] + Phosphate [cytosol]
   Genes: k141_47_17
   MetaNetX MNXR102307

113. Phosphatidate transport via ABC system (n-C16:1, periplasm)
   ATP [cytosol] + H2O [cytosol] + 1,2-dihexadec-9-enoyl-sn-glycerol 3-phosphate [cytosol] => ADP [cytosol] + H+ [cytosol] + 1,2-dihexadec-9-enoyl-sn-glycerol 3-phosphate [periplasm] + Phosphate [cytosol]
   Genes: k141_47_17
   MetaNetX MNXR102308

114. Phosphatidate transport via ABC system (n-C18:0, periplasm)
   ATP [cytosol] + H2O [cytosol] + 1,2-dioctadecanoyl-sn-glycerol 3-phosphate [cytosol] => ADP [cytosol] + H+ [cytosol] + 1,2-dioctadecanoyl-sn-glycerol 3-phosphate [periplasm] + Phosphate [cytosol]
   Genes: k141_47_17
   MetaNetX MNXR102309

115. Phosphatidate transport via ABC system (n-C18:1, periplasm)
   ATP [cytosol] + H2O [cytosol] + 1,2-dioctadec-11-enoyl-sn-glycerol 3-phosphate [cytosol] => ADP [cytosol] + H+ [cytosol] + 1,2-dioctadec-11-enoyl-sn-glycerol 3-phosphate [periplasm] + Phosphate [cytosol]
   Genes: k141_47_17
   MetaNetX MNXR102310

116. Phosphatidylethanolamine transport via ABC system (n-C12:0, periplasm)
   ATP [cytosol] + H2O [cytosol] + Phosphatidylethanolamine (didodecanoyl, n-C12:0) [cytosol] => ADP [cytosol] + H+ [cytosol] + Phosphatidylethanolamine (didodecanoyl, n-C12:0) [periplasm] + Phosphate [cytosol]
   Genes: k141_47_17
   MetaNetX MNXR102441

117. Phosphatidylethanolamine transport via ABC system (n-C14:0, periplasm)
   ATP [cytosol] + H2O [cytosol] + Phosphatidylethanolamine (ditetradecanoyl, n-C14:0) [cytosol] => ADP [cytosol] + H+ [cytosol] + Phosphatidylethanolamine (ditetradecanoyl, n-C14:0) [periplasm] + Phosphate [cytosol]
   Genes: k141_47_17
   MetaNetX MNXR102442

118. Phosphatidylethanolamine transport via ABC system (n-C14:1, periplasm)
   ATP [cytosol] + H2O [cytosol] + Phosphatidylethanolamine (ditetradec-7-enoyl, n-C14:1) [cytosol] => ADP [cytosol] + H+ [cytosol] + Phosphatidylethanolamine (ditetradec-7-enoyl, n-C14:1) [periplasm] + Phosphate [cytosol]
   Genes: k141_47_17
   MetaNetX MNXR102443

119. Phosphatidylethanolamine transport via ABC system (n-C16:0, periplasm)
   ATP [cytosol] + H2O [cytosol] + Phosphatidylethanolamine (dihexadecanoyl, n-C16:0) [cytosol] => ADP [cytosol] + H+ [cytosol] + Phosphatidylethanolamine (dihexadecanoyl, n-C16:0) [periplasm] + Phosphate [cytosol]
   Genes: k141_47_17
   MetaNetX MNXR102444

120. Phosphatidylethanolamine transport via ABC system (n-C16:1, periplasm)
   ATP [cytosol] + H2O [cytosol] + Phosphatidylethanolamine (dihexadec-9enoyl, n-C16:1) [cytosol] => ADP [cytosol] + H+ [cytosol] + Phosphatidylethanolamine (dihexadec-9enoyl, n-C16:1) [periplasm] + Phosphate [cytosol]
   Genes: k141_47_17
   MetaNetX MNXR102445

121. Phosphatidylethanolamine transport via ABC system (n-C18:0, periplasm)
   ATP [cytosol] + H2O [cytosol] + Phosphatidylethanolamine (dioctadecanoyl, n-C18:0) [cytosol] => ADP [cytosol] + H+ [cytosol] + Phosphatidylethanolamine (dioctadecanoyl, n-C18:0) [periplasm] + Phosphate [cytosol]
   Genes: k141_47_17
   MetaNetX MNXR102450

122. Phosphatidylethanolamine transport via ABC system (n-C18:1, periplasm)
   ATP [cytosol] + H2O [cytosol] + Phosphatidylethanolamine (dioctadec-11-enoyl, n-C18:1) [cytosol] => ADP [cytosol] + H+ [cytosol] + Phosphatidylethanolamine (dioctadec-11-enoyl, n-C18:1) [periplasm] + Phosphate [cytosol]
   Genes: k141_47_17
   MetaNetX MNXR102459

123. Phosphatidylglycerol transport via ABC system (n-C12:0, periplasm)
   ATP [cytosol] + H2O [cytosol] + Phosphatidylglycerol (didodecanoyl, n-C12:0) [cytosol] => ADP [cytosol] + H+ [cytosol] + Phosphatidylglycerol (didodecanoyl, n-C12:0) [periplasm] + Phosphate [cytosol]
   Genes: k141_47_17
   MetaNetX MNXR102516

124. Phosphatidylglycerol transport via ABC system (n-C14:0, periplasm)
   ATP [cytosol] + H2O [cytosol] + Phosphatidylglycerol (ditetradecanoyl, n-C14:0) [cytosol] => ADP [cytosol] + H+ [cytosol] + Phosphatidylglycerol (ditetradecanoyl, n-C14:0) [periplasm] + Phosphate [cytosol]
   Genes: k141_47_17
   MetaNetX MNXR102517

125. Phosphatidylglycerol transport via ABC system (n-C14:1, periplasm)
   ATP [cytosol] + H2O [cytosol] + Phosphatidylglycerol (ditetradec-7-enoyl, n-C14:1) [cytosol] => ADP [cytosol] + H+ [cytosol] + Phosphatidylglycerol (ditetradec-7-enoyl, n-C14:1) [periplasm] + Phosphate [cytosol]
   Genes: k141_47_17
   MetaNetX MNXR102518

126. Phosphatidylglycerol transport via ABC system (n-C16:0, periplasm)
   ATP [cytosol] + H2O [cytosol] + Phosphatidylglycerol (dihexadecanoyl, n-C16:0) [cytosol] => ADP [cytosol] + H+ [cytosol] + Phosphatidylglycerol (dihexadecanoyl, n-C16:0) [periplasm] + Phosphate [cytosol]
   Genes: k141_47_17
   MetaNetX MNXR102519

127. Phosphatidylglycerol transport via ABC system (n-C16:1, periplasm)
   ATP [cytosol] + H2O [cytosol] + Phosphatidylglycerol (dihexadec-9-enoyl, n-C16:1) [cytosol] => ADP [cytosol] + H+ [cytosol] + Phosphatidylglycerol (dihexadec-9-enoyl, n-C16:1) [periplasm] + Phosphate [cytosol]
   Genes: k141_47_17
   MetaNetX MNXR102520

128. Phosphatidylglycerol transport via ABC system (n-C18:0, periplasm)
   ATP [cytosol] + H2O [cytosol] + Phosphatidylglycerol (dioctadecanoyl, n-C18:0) [cytosol] => ADP [cytosol] + H+ [cytosol] + Phosphatidylglycerol (dioctadecanoyl, n-C18:0) [periplasm] + Phosphate [cytosol]
   Genes: k141_47_17
   MetaNetX MNXR102521

129. Phosphatidylglycerol transport via ABC system (n-C18:1, periplasm)
   ATP [cytosol] + H2O [cytosol] + Phosphatidylglycerol (dioctadec-11-enoyl, n-C18:1) [cytosol] => ADP [cytosol] + H+ [cytosol] + Phosphatidylglycerol (dioctadec-11-enoyl, n-C18:1) [periplasm] + Phosphate [cytosol]
   Genes: k141_47_17
   MetaNetX MNXR102524

130. Phosphatidylglycerophosphate transport via ABC system (n-C12:0, periplasm)
   ATP [cytosol] + H2O [cytosol] + Phosphatidylglycerophosphate (didodecanoyl, n-C12:0) [cytosol] => ADP [cytosol] + H+ [cytosol] + Phosphatidylglycerophosphate (didodecanoyl, n-C12:0) [periplasm] + Phosphate [cytosol]
   Genes: k141_47_17
   MetaNetX MNXR102550

131. Phosphatidylglycerophosphate transport via ABC system (n-C14:0, periplasm)
   ATP [cytosol] + H2O [cytosol] + Phosphatidylglycerophosphate (ditetradecanoyl, n-C14:0) [cytosol] => ADP [cytosol] + H+ [cytosol] + Phosphatidylglycerophosphate (ditetradecanoyl, n-C14:0) [periplasm] + Phosphate [cytosol]
   Genes: k141_47_17
   MetaNetX MNXR102551

132. Phosphatidylglycerophosphate transport via ABC system (n-C14:1, periplasm)
   ATP [cytosol] + H2O [cytosol] + Phosphatidylglycerophosphate (ditetradec-7-enoyl, n-C14:1) [cytosol] => ADP [cytosol] + H+ [cytosol] + Phosphatidylglycerophosphate (ditetradec-7-enoyl, n-C14:1) [periplasm] + Phosphate [cytosol]
   Genes: k141_47_17
   MetaNetX MNXR102552

133. Phosphatidylglycerophosphate transport via ABC system (n-C16:0, periplasm)
   ATP [cytosol] + H2O [cytosol] + Phosphatidylglycerophosphate (dihexadecanoyl, n-C16:0) [cytosol] => ADP [cytosol] + H+ [cytosol] + Phosphatidylglycerophosphate (dihexadecanoyl, n-C16:0) [periplasm] + Phosphate [cytosol]
   Genes: k141_47_17
   MetaNetX MNXR102553

134. Phosphatidylglycerophosphate transport via ABC system (n-C16:1, periplasm)
   ATP [cytosol] + H2O [cytosol] + Phosphatidylglycerophosphate (dihexadec-9-enoyl, n-C16:1) [cytosol] => ADP [cytosol] + H+ [cytosol] + Phosphatidylglycerophosphate (dihexadec-9-enoyl, n-C16:1) [periplasm] + Phosphate [cytosol]
   Genes: k141_47_17
   MetaNetX MNXR102554

135. Phosphatidylglycerophosphate transport via ABC system (n-C18:0, periplasm)
   ATP [cytosol] + H2O [cytosol] + Phosphatidylglycerophosphate (dioctadecanoyl, n-C18:0) [cytosol] => ADP [cytosol] + H+ [cytosol] + Phosphatidylglycerophosphate (dioctadecanoyl, n-C18:0) [periplasm] + Phosphate [cytosol]
   Genes: k141_47_17
   MetaNetX MNXR102555

136. Phosphatidylglycerophosphate transport via ABC system (n-C18:1, periplasm)
   ATP [cytosol] + H2O [cytosol] + Phosphatidylglycerophosphate (dioctadec-11-enoyl, n-C18:1) [cytosol] => ADP [cytosol] + H+ [cytosol] + Phosphatidylglycerophosphate (dioctadec-11-enoyl, n-C18:1) [periplasm] + Phosphate [cytosol]
   Genes: k141_47_17
   MetaNetX MNXR102558

137. L-phenylalanine reversible transport via proton symport (periplasm)
   H+ [periplasm] + L-Phenylalanine [periplasm] => H+ [cytosol] + L-Phenylalanine [cytosol]
   Genes: k141_47_42
   Rhea 28923, 28924; MetaNetX MNXR102635

138. Na+/Propionate symporter (periplasm)
   Sodium [periplasm] + Propionate (n-C3:0) [periplasm] => Sodium [cytosol] + Propionate (n-C3:0) [cytosol]
   Genes: k141_69_39
   MetaNetX MNXR103093

139. L-proline transport via ABC system (periplasm)
   ATP [cytosol] + H2O [cytosol] + L-Proline [periplasm] => ADP [cytosol] + H+ [cytosol] + Phosphate [cytosol] + L-Proline [cytosol]
   Genes: k141_41_35 or k141_83_8 or (k141_18_63 and k141_18_65 and k141_18_8) or (k141_11_18 and k141_11_19 and k141_11_20 and k141_11_21)
   Rhea 29815, 29816; MetaNetX MNXR103210

140. L-proline reversible transport via proton symport (periplasm)
   H+ [periplasm] + L-Proline [periplasm] => H+ [cytosol] + L-Proline [cytosol]
   Genes: k141_18_72 or k141_47_38 or k141_47_42
   Rhea 28963, 28964; MetaNetX MNXR103211

141. Na+/Proline-L symporter (periplasm)
   Sodium [periplasm] + L-Proline [periplasm] => Sodium [cytosol] + L-Proline [cytosol]
   Genes: k141_69_39
   Rhea 28967, 28968; MetaNetX MNXR103197

142. Putrescine transport via ABC system (periplasm), EC 3.6.3.31
   ATP [cytosol] + H2O [cytosol] + Putrescine [periplasm] => ADP [cytosol] + H+ [cytosol] + Phosphate [cytosol] + Putrescine [cytosol]
   Genes: k141_16_14 or k141_41_83 or k141_46_72 or k141_54_13 or k141_62_30 or k141_67_3 or (k141_26_16 and k141_45_41) or (k141_41_83 and k141_47_7) or (k141_45_41 and k141_62_30)
   Rhea 29995, 29996; MetaNetX MNXR103338

143. Putrescine transport in via proton symport
   H+ [periplasm] + Putrescine [periplasm] => H+ [cytosol] + Putrescine [cytosol]
   Genes: k141_41_51
   Rhea 28891, 28892; MetaNetX MNXR103340

144. Quinate transport (periplasm)
   Quinate [periplasm] <=> Quinate [cytosol]
   Rhea 35195, 35196; MetaNetX MNXR103397

145. Quinateproton symport transport
   H+ [periplasm] + Quinate [periplasm] => H+ [cytosol] + Quinate [cytosol]
   Genes: k141_64_74
   MetaNetX MNXR103399

146. R 3 Hydroxy acid transport diffusion C142   periplasm
   3 hydroxy 5Z 8Z tetradecedienic acid [periplasm] <=> 3 hydroxy 5Z 8Z tetradecedienic acid [cytosol]

147. D-ribose transport via ABC system (periplasm), EC 3.6.3.17
   ATP [cytosol] + H2O [cytosol] + D-Ribose [periplasm] => ADP [cytosol] + H+ [cytosol] + Phosphate [cytosol] + D-Ribose [cytosol]
   Genes: k141_65_131 or (k141_18_50 and k141_65_131) or (k141_10_8 and k141_18_51 and k141_41_159) or (k141_18_50 and k141_18_51 and k141_18_53) or (k141_18_51 and k141_18_52 and k141_18_53) or (k141_18_51 and k141_18_53 and k141_65_131) or (k141_18_50 and k141_18_51 and k141_18_52 and k141_18_53)
   Rhea 29903, 29904; MetaNetX MNXR104034

148. Salmochelin S4 transport via ABC system periplasm
   ATP [cytosol] + H2O [cytosol] + Salmochelin-S4 [cytosol] => ADP [cytosol] + H+ [cytosol] + Phosphate [cytosol] + Salmochelin-S4 [periplasm]
   Genes: k141_47_18
   MetaNetX MNXR104260

149. Shikimate transport in via proton symport (periplasm)
   H+ [periplasm] + Shikimate [periplasm] => H+ [cytosol] + Shikimate [cytosol]
   Genes: k141_64_74
   Rhea 28971, 28972; MetaNetX MNXR104393

150. Sulfite transport via ABC system (periplasm)
   ATP [cytosol] + H2O [cytosol] + Sulfite [periplasm] => ADP [cytosol] + H+ [cytosol] + Phosphate [cytosol] + Sulfite [cytosol]
   Genes: k141_41_35 or (k141_45_41 and k141_48_63)
   MetaNetX MNXR104458

151. Sucrose transport via PEP:Pyr  (periplasm)
   Phosphoenolpyruvate [cytosol] + Sucrose [periplasm] => Pyruvate [cytosol] + Sucrose 6-phosphate [cytosol]
   Genes: k141_16_121 or k141_65_70
   MetaNetX MNXR104643

152. Trinitrotoluene transport via diffusion  periplasm to cytosol  irreversible
   2 4 6 Trinitrotoluene [periplasm] => 2 4 6 Trinitrotoluene [cytosol]

153. Trehalose transport via PEP:Pyr PTS (periplasm), EC 2.7.1.69
   Phosphoenolpyruvate [cytosol] + Trehalose [periplasm] => Pyruvate [cytosol] + Alpha,alpha'-Trehalose 6-phosphate [cytosol]
   Genes: k141_16_121
   MetaNetX MNXR104931

154. L-tryptophan reversible transport via proton symport (periplasm)
   H+ [periplasm] + L-Tryptophan [periplasm] => H+ [cytosol] + L-Tryptophan [cytosol]
   Genes: k141_47_42
   Rhea 28879, 28880; MetaNetX MNXR104950

155. L-tyrosine reversible transport via proton symport (periplasm)
   H+ [periplasm] + L-Tyrosine [periplasm] => H+ [cytosol] + L-Tyrosine [cytosol]
   Genes: k141_47_42
   Rhea 28875, 28876; MetaNetX MNXR105003

156. UHBZ1t LPAREN pp RPAREN
   4-Hydroxybenzoate [periplasm] + H+ [periplasm] => 4-Hydroxybenzoate [cytosol] + H+ [cytosol]
   Genes: k141_46_63
   MetaNetX MNXR105109

157. Uric acid transporter
   H+ [periplasm] + Urate [periplasm] => H+ [cytosol] + Urate [cytosol]
   Genes: k141_32_41

158. Uracil transport in via proton symport (periplasm)
   H+ [periplasm] + Uracil [periplasm] => H+ [cytosol] + Uracil [cytosol]
   Genes: k141_32_20 or k141_32_41
   Rhea 29239, 29240; MetaNetX MNXR105148

159. Urea transport via facilitate diffusion (periplasm)
   Urea [periplasm] <=> Urea [cytosol]
   Genes: k141_16_120
   Rhea 32799, 32800; MetaNetX MNXR105156

160. Xanthine transport in via proton symport (periplasm)
   H+ [periplasm] + Xanthine [periplasm] => H+ [cytosol] + Xanthine [cytosol]
   Genes: k141_32_20 or k141_32_41
   Rhea 29663, 29664; MetaNetX MNXR105227

161. D-xylose transport via ABC system (periplasm)
   ATP [cytosol] + H2O [cytosol] + D-Xylose [periplasm] => ADP [cytosol] + H+ [cytosol] + Phosphate [cytosol] + D-Xylose [cytosol]
   Genes: (k141_65_131 and k141_65_132) or (k141_65_130 and k141_65_131 and k141_65_132)
   Rhea 29899, 29900; MetaNetX MNXR105268

162. D-xylose transport in via proton symport (periplasm)
   H+ [periplasm] + D-Xylose [periplasm] => H+ [cytosol] + D-Xylose [cytosol]
   Genes: k141_65_69
   Rhea 28959, 28960; MetaNetX MNXR105271

163. Autoinducer-2 ABC transporter
   ATP [cytosol] + H2O [cytosol] + (2R,4S)-2-methyl-2,3,3,4-tetrahydroxytetrahydrofuran [periplasm] => ADP [cytosol] + H+ [cytosol] + (2R,4S)-2-methyl-2,3,3,4-tetrahydroxytetrahydrofuran [cytosol] + Phosphate [cytosol]
   Genes: k141_18_50 and k141_48_67

164. Quorum signal AI-2 exporter
   (2R,4S)-2-methyl-2,3,3,4-tetrahydroxytetrahydrofuran [cytosol] => (2R,4S)-2-methyl-2,3,3,4-tetrahydroxytetrahydrofuran [periplasm]

165. Arsenate reversible transport via symport (periplasm)
   Arsenate [periplasm] + H+ [periplasm] => Arsenate [cytosol] + H+ [cytosol]
   Genes: k141_32_26
   MetaNetX MNXR96074

166. Arsenate transporter via sodium antiport (periplasm)
   Arsenate [cytosol] + Sodium [periplasm] => Arsenate [periplasm] + Sodium [cytosol]
   Genes: k141_39_47
   MetaNetX MNXR96075

167. D-carnitine transport via ABC system (periplasm)
   ATP [cytosol] + D-Carnitine [periplasm] + H2O [cytosol] => ADP [cytosol] + D-Carnitine [cytosol] + H+ [cytosol] + Phosphate [cytosol]
   Genes: k141_83_8
   MetaNetX MNXR96902

168. L-carnitine/D-carnitine antiporter (periplasm)
   D-Carnitine [cytosol] + L-Carnitine [periplasm] => D-Carnitine [periplasm] + L-Carnitine [cytosol]
   MetaNetX MNXR96909

169. D-carnitine outward transport (H+ antiport)
   D-Carnitine [periplasm] + H+ [periplasm] => D-Carnitine [cytosol] + H+ [cytosol]
   Genes: k141_18_72
   MetaNetX MNXR96903

170. Chromate transport via ABC system (periplasm)
   ATP [cytosol] + Chromate [periplasm] + H2O [cytosol] => ADP [cytosol] + Chromate [cytosol] + H+ [cytosol] + Phosphate [cytosol]
   Genes: k141_41_35 or (k141_45_41 and k141_48_63)
   MetaNetX MNXR96912

171. Chromate transport out via proton antiport (cytoplasm to periplasm)
   Chromate [cytosol] + H+ [periplasm] => Chromate [periplasm] + H+ [cytosol]
   MetaNetX MNXR96913

172. L-cysteine export via ABC system (cytoplasm to periplasm), EC 3.6.3.21
   ATP [cytosol] + L-Cysteine [cytosol] + H2O [cytosol] => ADP [cytosol] + L-Cysteine [periplasm] + H+ [cytosol] + Phosphate [cytosol]
   Genes: k141_41_165 or (k141_41_165 and k141_47_17) or (k141_41_165 and k141_8_2)
   Rhea 29783, 29784; MetaNetX MNXR97026

173. L-cysteine uptake via ABC system (periplasm), EC 3.6.3.21
   ATP [cytosol] + L-Cysteine [periplasm] + H2O [cytosol] => ADP [cytosol] + L-Cysteine [cytosol] + H+ [cytosol] + Phosphate [cytosol]
   Genes: (k141_18_6 and k141_18_7 and k141_18_9) or (k141_18_6 and k141_18_7 and k141_41_77)
   Rhea 29783, 29784; MetaNetX MNXR97025

174. D-arabinose transport via ABC system (periplasm)
   D Arabinose [periplasm] + ATP [cytosol] + H2O [cytosol] => ADP [cytosol] + D Arabinose [cytosol] + H+ [cytosol] + Phosphate [cytosol]
   Genes: k141_65_128 or k141_65_131
   MetaNetX MNXR95934

175. D-arabinose transport via proton antiport (periplasm)
   D Arabinose [cytosol] + H+ [periplasm] => D Arabinose [periplasm] + H+ [cytosol]
   MetaNetX MNXR97149

176. D-arabinose transport via proton symport (periplasm)
   D Arabinose [periplasm] + H+ [periplasm] => D Arabinose [cytosol] + H+ [cytosol]
   Genes: k141_65_69
   MetaNetX MNXR97148

177. Glycine betaine transport via ABC system (periplasm)
   ATP [cytosol] + Glycine betaine [periplasm] + H2O [cytosol] => ADP [cytosol] + Glycine betaine [cytosol] + H+ [cytosol] + Phosphate [cytosol]
   Genes: k141_48_63
   Rhea 32783, 32784; MetaNetX MNXR100314

178. Glycine betaine transport via proton antiport (periplasm)
   Glycine betaine [cytosol] + H+ [periplasm] => Glycine betaine [periplasm] + H+ [cytosol]

179. Glycine betaine transport via proton symport (periplasm)
   Glycine betaine [periplasm] + H+ [periplasm] => Glycine betaine [cytosol] + H+ [cytosol]
   Genes: k141_18_72
   MetaNetX MNXR100315

180. Glycine transport in via proton symport (periplasm)
   Glycine [periplasm] + H+ [periplasm] => Glycine [cytosol] + H+ [cytosol]
   Genes: k141_47_38
   Rhea 28899, 28900; MetaNetX MNXR100368

181. Glycine transport via facillitated diffusion
   Glycine [cytosol] <=> Glycine [periplasm]
   Genes: k141_16_120

182. Glutathione export via ABC system (cytoplasm to periplasm)
   ATP [cytosol] + Reduced glutathione [cytosol] + H2O [cytosol] => ADP [cytosol] + Reduced glutathione [periplasm] + H+ [cytosol] + Phosphate [cytosol]
   Genes: k141_41_165 or k141_47_17 or (k141_41_165 and k141_47_17) or (k141_41_165 and k141_8_2)
   Rhea 29787, 29788; MetaNetX MNXR100447

183. Reduced glutathione via ABC system (periplasm)
   ATP [cytosol] + Reduced glutathione [periplasm] + H2O [cytosol] => ADP [cytosol] + Reduced glutathione [cytosol] + H+ [cytosol] + Phosphate [cytosol]
   Genes: (k141_46_54 and k141_46_55 and k141_73_3) or (k141_46_54 and k141_46_55 and k141_46_56 and k141_73_3)
   Rhea 29787, 29788; MetaNetX MNXR100448

184. L-isoleucine transport via ABC system (periplasm)
   ATP [cytosol] + H2O [cytosol] + L-Isoleucine [periplasm] => ADP [cytosol] + H+ [cytosol] + L-Isoleucine [cytosol] + Phosphate [cytosol]
   Genes: (k141_18_63 and k141_18_65 and k141_18_8) or (k141_11_18 and k141_11_19 and k141_11_20 and k141_11_21)
   Rhea 29819, 29820; MetaNetX MNXR100821

185. L-isoleucine transport out via proton antiport (periplasm)
   H+ [periplasm] + L-Isoleucine [cytosol] => H+ [cytosol] + L-Isoleucine [periplasm]
   Genes: k141_70_10

186. L-isoleucine reversible transport via proton symport (periplasm)
   H+ [periplasm] + L-Isoleucine [periplasm] => H+ [cytosol] + L-Isoleucine [cytosol]
   Genes: k141_48_87
   MetaNetX MNXR100822

187. Lactose transport via proton aniport (periplasm)
   H+ [periplasm] + Lactose [cytosol] => H+ [cytosol] + Lactose [periplasm]
   Rhea 28863, 28864; MetaNetX MNXR101026

188. Lactose transport via proton symport (periplasm)
   H+ [periplasm] + Lactose [periplasm] => H+ [cytosol] + Lactose [cytosol]
   Genes: k141_68_21
   Rhea 28867, 28868; MetaNetX MNXR101025

189. L-leucine transport via ABC system (periplasm)
   ATP [cytosol] + H2O [cytosol] + L-Leucine [periplasm] => ADP [cytosol] + H+ [cytosol] + L-Leucine [cytosol] + Phosphate [cytosol]
   Genes: (k141_18_63 and k141_18_65 and k141_18_8) or (k141_11_18 and k141_11_19 and k141_11_20 and k141_11_21)
   Rhea 29807, 29808; MetaNetX MNXR101054

190. L-leucine transport out via proton antiport (periplasm)
   H+ [periplasm] + L-Leucine [cytosol] => H+ [cytosol] + L-Leucine [periplasm]
   Genes: k141_70_10

191. L-leucine reversible transport via proton symport (periplasm)
   H+ [periplasm] + L-Leucine [periplasm] => H+ [cytosol] + L-Leucine [cytosol]
   Genes: k141_48_87
   MetaNetX MNXR101055

192. L-methionine transport via ABC system (periplasm)
   ATP [cytosol] + H2O [cytosol] + L-Methionine [periplasm] => ADP [cytosol] + H+ [cytosol] + L-Methionine [cytosol] + Phosphate [cytosol]
   Genes: (k141_39_40 and k141_39_41) or (k141_39_41 and k141_39_42) or (k141_18_63 and k141_18_65 and k141_18_8)
   Rhea 29779, 29780; MetaNetX MNXR101489

193. L-methionine tranport out via proton antiport (periplasm)
   H+ [periplasm] + L-Methionine [cytosol] => H+ [cytosol] + L-Methionine [periplasm]
   Genes: k141_70_10

194. Manganese transport in via permease (no H+)
   Manganese [cytosol] => Manganese [periplasm]
   Genes: k141_16_99

195. Manganese (Mn+2) transport in via proton symport (periplasm)
   H+ [periplasm] + Manganese [periplasm] => H+ [cytosol] + Manganese [cytosol]
   Genes: k141_41_154 or k141_85_41
   Rhea 29007, 29008; MetaNetX MNXR101681

196. Spermidine transport via ABC system (periplasm), EC 3.6.3.31
   ATP [cytosol] + H2O [cytosol] + Spermidine [periplasm] => ADP [cytosol] + H+ [cytosol] + Phosphate [cytosol] + Spermidine [cytosol]
   Genes: k141_16_14 or k141_46_72 or k141_54_13 or k141_62_30 or (k141_26_16 and k141_45_41) or (k141_41_83 and k141_47_7) or (k141_45_41 and k141_62_30)
   Rhea 29999, 30000; MetaNetX MNXR104494

197. Spermidine transport out via proton antiport (periplasm)
   H+ [periplasm] + Spermidine [cytosol] => H+ [cytosol] + Spermidine [periplasm]
   Rhea 28735, 28736; MetaNetX MNXR104497

198. L-threonine transport via ABC system (periplasm)
   ATP [cytosol] + H2O [cytosol] + L-Threonine [periplasm] => ADP [cytosol] + H+ [cytosol] + Phosphate [cytosol] + L-Threonine [cytosol]
   Genes: k141_11_18 and k141_11_19 and k141_11_20 and k141_11_21
   MetaNetX MNXR104849

199. L-threonine efflux transport via proton antiport (periplasm)
   H+ [periplasm] + L-Threonine [cytosol] => H+ [cytosol] + L-Threonine [periplasm]
   Genes: k141_70_14
   Rhea 28995, 28996; MetaNetX MNXR104851

200. L-valine transport via ABC system (periplasm)
   ATP [cytosol] + H2O [cytosol] + L-Valine [periplasm] => ADP [cytosol] + H+ [cytosol] + Phosphate [cytosol] + L-Valine [cytosol]
   Genes: (k141_18_63 and k141_18_65 and k141_18_8) or (k141_11_18 and k141_11_19 and k141_11_20 and k141_11_21)
   Rhea 29803, 29804; MetaNetX MNXR105187

201. L-valine transport out via proton antiport (periplasm)
   H+ [periplasm] + L-Valine [cytosol] => H+ [cytosol] + L-Valine [periplasm]
   Genes: k141_70_10

202. L-valine reversible transport via proton symport (periplasm)
   H+ [periplasm] + L-Valine [periplasm] => H+ [cytosol] + L-Valine [cytosol]
   Genes: k141_48_87
   MetaNetX MNXR105188